Fatty Acid Metabolism in Pseudomonas putida PA14H7
Subsystem of EMBL GEMs Pseudomonas putida PA14H7, a genome-scale metabolic model of Pseudomonas putida PA14H7. It holds 3 reactions.
The model file names no subsystems; reactions are grouped by the subsystem or pathway that their identifiers have in BiGG, VMH, KEGG or MetaCyc, so a group may be only a fragment of its pathway.

1. PLCD
   H2O + Phosphatidyl 1D myo inositol → 1,2-Diacyl-sn-glycerol (dihexadecanoyl, n-C16:0) + H+ + 1D-myo-Inositol 1-phosphate  (cytosol)

2. PLIPA1E160, EC 3.1.1.32
   H2O + Phosphatidylethanolamine (dihexadecanoyl, n-C16:0) → 2-Acyl-sn-glycero-3-phosphoethanolamine (n-C16:0) + H+ + Hexadecanoate (n-C16:0)  (cytosol)

3. PLIPA1E180, EC 3.1.1.32
   H2O + Phosphatidylethanolamine (dioctadecanoyl, n-C18:0) → 2-Acyl-sn-glycero-3-phosphoethanolamine (n-C18:0) + H+ + Octadecanoate (n-C18:0)  (cytosol)